Pathway: Glycerolipid metabolism - Helicobacter pylori oki898
KEGG pathway hpyj00561
Organism: Helicobacter pylori oki898 (Prokaryotes > Bacteria > Campylobacterota > Helicobacter)
Genes are placed on KEGG's reference pathway by orthology. The organism may not use every step.
Only part of this genome's gene assignments is listed here.
Class: Metabolism > Lipid metabolism

Reactions
1-Acyl-sn-glycerol 3-phosphate => Phosphatidate. Phosphatidate + CoA <=> 1-Acyl-sn-glycerol 3-phosphate + Acyl-CoA (R02241, EC 2.3.1.51). Catalysed by 1-acyl-sn-glycerol-3-phosphate acyltransferase: HPOKI898_07130.
Acyl phosphate + sn-Glycerol 3-phosphate => 1-Acyl-sn-glycerol 3-phosphate. Acyl phosphate + sn-Glycerol 3-phosphate <=> 1-Acyl-sn-glycerol 3-phosphate + Orthophosphate (R12241, EC 2.3.1.275). Catalysed by acyl phosphate:glycerol-3-phosphate acyltransferase: HPOKI898_07640.
1,2-Diacyl-sn-glycerol => Phosphatidate. ATP + 1,2-Diacyl-sn-glycerol <=> ADP + Phosphatidate (R02240, EC 2.7.1.107). Catalysed by diacylglycerol kinase (ATP): HPOKI898_03535.
Glycerol <=> D-Glyceraldehyde. Glycerol + NADP+ <=> D-Glyceraldehyde + NADPH + H+ (R01041, EC 1.1.1.2). Catalysed by alcohol dehydrogenase (NADP+): HPOKI898_05805.
Acyl-[acyl-carrier protein] => Acyl phosphate. Acyl-[acyl-carrier protein] + Orthophosphate <=> Acyl phosphate + Acyl-carrier protein (R12240, EC 2.3.1.274). Catalysed by phosphate acyltransferase: HPOKI898_01305.
